Sphingolipid metabolism - Salmonella enterica subsp. enterica serovar Heidelberg 41578
KEGG pathway seeh00600
Organism: Salmonella enterica subsp. enterica serovar Heidelberg 41578 (Prokaryotes > Bacteria > Enterobacteria > Salmonella)
Derived from the reference map by orthology, which does not show that the pathway is active here.
Class: Metabolism > Lipid metabolism

[Reactions]
  Digalactosylceramide => Galactosylceramide. Digalactosylceramide + H2O <=> Galactosylceramide + D-Galactose (R04019, EC 3.2.1.22). Catalysed by alpha-galactosidase: SEEH1578_07670.
  Sulfatide => Galactosylceramide. Sulfatide + H2O <=> Galactosylceramide + Sulfate (R04856, EC 3.1.6.1). Catalysed by arylsulfatase: SEEH1578_01735, SEEH1578_09205.
  alpha-D-Galactosyl-(1->4)-beta-D-galactosyl-(1->4)-beta-D-glucosyl-(1<->1)-ceramide => Lactosylceramide. alpha-D-Galactosyl-(1->4)-beta-D-galactosyl-(1->4)-beta-D-glucosyl-(1<->1)-ceramide + H2O <=> D-Galactose + Lactosylceramide (R03618, EC 3.2.1.22). Catalysed by alpha-galactosidase: SEEH1578_07670.
